blankName (QuantitativeBiology/ai-hackathon-humangem): Fatty acid activation (endoplasmic reticular)
Organism: Homo sapiens
55 reactions and 10 genes.

1. MAR02942, EC 6.2.1.3
   ATP + CoA + lauric acid → AMP + lauroyl-CoA + PPi  (endoplasmic reticulum)
   Genes: ACSL4 or ACSBG1 or ACSL3 or ACSBG2 or SLC27A2 or ACSL1 or ACSL6 or ACSL5

2. MAR02943, EC 6.2.1.3
   ATP + CoA + tridecylic acid → AMP + PPi + tridecanoyl-CoA  (endoplasmic reticulum)
   Genes: ACSL4 or ACSBG1 or ACSL3 or ACSBG2 or SLC27A2 or ACSL1 or ACSL6 or ACSL5

3. MAR02944, EC 6.2.1.3
   ATP + CoA + myristic acid → AMP + myristoyl-CoA + PPi  (endoplasmic reticulum)
   Genes: ACSL4 or ACSBG1 or ACSL3 or ACSBG2 or SLC27A2 or ACSL1 or ACSL6 or ACSL5

4. MAR02945, EC 6.2.1.3
   ATP + CoA + physeteric acid → 5-tetradecenoyl-CoA + AMP + PPi  (endoplasmic reticulum)
   Genes: ACSL4 or ACSBG1 or ACSL3 or ACSBG2 or SLC27A2 or ACSL1 or ACSL6 or ACSL5

5. MAR02946, EC 6.2.1.3
   (9E)-tetradecenoic acid + ATP + CoA → (9E)-tetradecenoyl-CoA + AMP + PPi  (endoplasmic reticulum)
   Genes: ACSL4 or ACSBG1 or ACSL3 or ACSBG2 or SLC27A2 or ACSL1 or ACSL6 or ACSL5

6. MAR02947, EC 6.2.1.3
   (7Z)-tetradecenoic acid + ATP + CoA → (7Z)-tetradecenoyl-CoA + AMP + PPi  (endoplasmic reticulum)
   Genes: ACSL4 or ACSBG1 or ACSL3 or ACSBG2 or SLC27A2 or ACSL1 or ACSL6 or ACSL5

7. MAR02948, EC 6.2.1.3
   ATP + CoA + pentadecylic acid → AMP + pentadecanoyl-CoA + PPi  (endoplasmic reticulum)
   Genes: ACSL4 or ACSBG1 or ACSL3 or ACSBG2 or SLC27A2 or ACSL1 or ACSL6 or ACSL5

8. Palmitate:CoA ligase (AMP-forming) (MAR02949), EC 6.2.1.3
   ATP + CoA + palmitate → AMP + palmitoyl-CoA + PPi  (endoplasmic reticulum)
   Genes: ACSL4 or ACSBG1 or ACSL3 or ACSBG2 or SLC27A2 or ACSL1 or ACSL6 or ACSL5
   Evidence: PMID 8584017, 10548543, 17379924, 17681178, 10548543
   Rhea 30751; KEGG R01280; MetaNetX MNXR99153

9. MAR02951, EC 6.2.1.3
   7-palmitoleic acid + ATP + CoA → 7-hexadecenoyl-CoA + AMP + PPi  (endoplasmic reticulum)
   Genes: ACSL4 or ACSBG1 or ACSL3 or ACSBG2 or SLC27A2 or ACSL1 or ACSL6 or ACSL5

10. MAR02952, EC 6.2.1.3
   ATP + CoA + palmitolate → AMP + palmitoleoyl-CoA + PPi  (endoplasmic reticulum)
   Genes: ACSL4 or ACSBG1 or ACSL3 or ACSBG2 or SLC27A2 or ACSL1 or ACSL6 or ACSL5
   Evidence: PMID 8584017, 9784915, 10479480
   MetaNetX MNXR99156

11. MAR02954, EC 6.2.1.3
   ATP + CoA + margaric acid → AMP + heptadecanoyl-CoA + PPi  (endoplasmic reticulum)
   Genes: ACSL4 or ACSBG1 or ACSL3 or ACSBG2 or SLC27A2 or ACSL1 or ACSL6 or ACSL5

12. MAR02955, EC 6.2.1.3
   (10Z)-heptadecenoic acid + ATP + CoA → (10Z)-heptadecenoyl-CoA + AMP + PPi  (endoplasmic reticulum)
   Genes: ACSL4 or ACSBG1 or ACSL3 or ACSBG2 or SLC27A2 or ACSL1 or ACSL6 or ACSL5

13. MAR02956, EC 6.2.1.3
   9-heptadecylenic acid + ATP + CoA → 9-heptadecenoyl-CoA + AMP + PPi  (endoplasmic reticulum)
   Genes: ACSL4 or ACSBG1 or ACSL3 or ACSBG2 or SLC27A2 or ACSL1 or ACSL6 or ACSL5

14. MAR02957, EC 6.2.1.3
   ATP + CoA + stearate → AMP + PPi + stearoyl-CoA  (endoplasmic reticulum)
   Genes: ACSL4 or ACSBG1 or ACOT2 or ACSL3 or ACSBG2 or SLC27A2 or ACSL1 or ACSL6 or ACOT4 or ACSL5
   Evidence: PMID 8584017

15. MAR02959, EC 6.2.1.3
   ATP + CoA + oleate → AMP + oleoyl-CoA + PPi  (endoplasmic reticulum)
   Genes: ACSL4 or ACSBG1 or ACSL3 or ACSBG2 or SLC27A2 or ACSL1 or ACSL6 or ACSL5
   Evidence: PMID 8584017
   MetaNetX MNXR99168

16. MAR02961, EC 6.2.1.3
   ATP + CoA + elaidate → (9E)-octadecenoyl-CoA + AMP + PPi  (endoplasmic reticulum)
   Genes: ACSL4 or ACSBG1 or ACSL3 or ACSBG2 or SLC27A2 or ACSL1 or ACSL6 or ACSL5

17. MAR02962, EC 6.2.1.3
   (13Z)-octadecenoic acid + ATP + CoA → (13Z)-octadecenoyl-CoA + AMP + PPi  (endoplasmic reticulum)
   Genes: ACSL4 or ACSBG1 or ACSL3 or ACSBG2 or SLC27A2 or ACSL1 or ACSL6 or ACSL5

18. MAR02963, EC 6.2.1.3
   ATP + cis-vaccenic acid + CoA → AMP + cis-vaccenoyl-CoA + PPi  (endoplasmic reticulum)
   Genes: ACSL4 or ACSBG1 or ACSL3 or ACSBG2 or SLC27A2 or ACSL1 or ACSL6 or ACSL5

19. MAR02964, EC 6.2.1.3
   (6Z,9Z)-octadecadienoic acid + ATP + CoA → (6Z,9Z)-octadecadienoyl-CoA + AMP + PPi  (endoplasmic reticulum)
   Genes: ACSL4 or ACSBG1 or ACSL3 or ACSBG2 or SLC27A2 or ACSL1 or ACSL6 or ACSL5

20. MAR02965, EC 6.2.1.3
   ATP + CoA + nonadecylic acid → AMP + nonadecanoyl-CoA + PPi  (endoplasmic reticulum)
   Genes: ACSL4 or ACSBG1 or ACSL3 or ACSBG2 or SLC27A2 or ACSL1 or ACSL6 or ACSL5

21. MAR02966, EC 6.2.1.3
   ATP + CoA + eicosanoate → AMP + eicosanoyl-CoA + PPi  (endoplasmic reticulum)
   Genes: ACSL4 or ACSBG1 or ACSL3 or ACSBG2 or SLC27A2 or ACSL1 or ACSL6 or ACSL5
   Rhea 46211, 46208

22. MAR02967, EC 6.2.1.3
   ATP + cis-gondoic acid + CoA → (11Z)-eicosenoyl-CoA + AMP + PPi  (endoplasmic reticulum)
   Genes: ACSL4 or ACSBG1 or ACSL3 or ACSBG2 or SLC27A2 or ACSL1 or ACSL6 or ACSL5

23. MAR02968, EC 6.2.1.3
   (13Z)-eicosenoic acid + ATP + CoA → (13Z)-eicosenoyl-CoA + AMP + PPi  (endoplasmic reticulum)
   Genes: ACSL4 or ACSBG1 or ACSL3 or ACSBG2 or SLC27A2 or ACSL1 or ACSL6 or ACSL5

24. MAR02969, EC 6.2.1.3
   9-eicosenoic acid + ATP + CoA → 9-eicosenoyl-CoA + AMP + PPi  (endoplasmic reticulum)
   Genes: ACSL4 or ACSBG1 or ACSL3 or ACSBG2 or SLC27A2 or ACSL1 or ACSL6 or ACSL5

25. MAR02970, EC 6.2.1.3
   8,11-eicosadienoic acid + ATP + CoA → (8Z,11Z)-eicosadienoyl-CoA + AMP + PPi  (endoplasmic reticulum)
   Genes: ACSL4 or ACSBG1 or ACSL3 or ACSBG2 or SLC27A2 or ACSL1 or ACSL6 or ACSL5

26. MAR02971, EC 6.2.1.3
   ATP + CoA + mead acid → (5Z,8Z,11Z)-eicosatrienoyl-CoA + AMP + PPi  (endoplasmic reticulum)
   Genes: ACSL4 or ACSBG1 or ACSL3 or ACSBG2 or SLC27A2 or ACSL1 or ACSL6 or ACSL5

27. MAR02972, EC 6.2.1.3
   ATP + CoA + heneicosanoic acid → AMP + heneicosanoyl-CoA + PPi  (endoplasmic reticulum)
   Genes: ACSL4 or ACSBG1 or ACSL3 or ACSBG2 or SLC27A2 or ACSL1 or ACSL6 or ACSL5

28. MAR02973, EC 6.2.1.3
   ATP + behenic acid + CoA → AMP + docosanoyl-CoA + PPi  (endoplasmic reticulum)
   Genes: ACSL4 or ACSBG1 or ACSL3 or ACSBG2 or SLC27A2 or ACSL1 or ACSL6 or ACSL5

29. MAR02974, EC 6.2.1.3
   ATP + cis-erucic acid + CoA → (13Z)-docosenoyl-CoA + AMP + PPi  (endoplasmic reticulum)
   Genes: ACSL4 or ACSBG1 or ACSL3 or ACSBG2 or SLC27A2 or ACSL1 or ACSL6 or ACSL5

30. MAR02975, EC 6.2.1.3
   ATP + cis-cetoleic acid + CoA → (11Z)-docosenoyl-CoA + AMP + PPi  (endoplasmic reticulum)
   Genes: ACSL4 or ACSBG1 or ACSL3 or ACSBG2 or SLC27A2 or ACSL1 or ACSL6 or ACSL5

31. MAR02976, EC 6.2.1.3
   ATP + CoA + tricosanoic acid → AMP + PPi + tricosanoyl-CoA  (endoplasmic reticulum)
   Genes: ACSL4 or ACSBG1 or ACSL3 or ACSBG2 or SLC27A2 or ACSL1 or ACSL6 or ACSL5

32. MAR02977, EC 6.2.1.3
   ATP + CoA + lignocerate → AMP + PPi + tetracosanoyl-CoA  (endoplasmic reticulum)
   Genes: ACSL4 or ACSBG1 or ACSL3 or ACSBG2 or SLC27A2 or ACSL1 or ACSL6 or ACSL5

33. MAR02978, EC 6.2.1.3
   ATP + CoA + nervonic acid → (15Z)-tetracosenoyl-CoA + AMP + PPi  (endoplasmic reticulum)
   Genes: ACSL4 or ACSBG1 or ACSL3 or ACSBG2 or SLC27A2 or ACSL1 or ACSL6 or ACSL5

34. MAR02979, EC 6.2.1.3
   ATP + cerotic acid + CoA → AMP + hexacosanoyl-CoA + PPi  (endoplasmic reticulum)
   Genes: ACSL4 or ACSBG1 or ACSL3 or ACSBG2 or SLC27A2 or ACSL1 or ACSL6 or ACSL5

35. MAR02980, EC 6.2.1.3
   ATP + CoA + ximenic acid → AMP + hexacosenoyl-CoA + PPi  (endoplasmic reticulum)
   Genes: ACSL4 or ACSBG1 or ACSL3 or ACSBG2 or SLC27A2 or ACSL1 or ACSL6 or ACSL5

36. MAR02981, EC 6.2.1.3
   ATP + CoA + linolenate → AMP + linolenoyl-CoA + PPi  (endoplasmic reticulum)
   Genes: ACSL4 or ACSBG1 or ACSL3 or ACSBG2 or SLC27A2 or ACSL1 or ACSL6 or ACSL5

37. MAR02982, EC 6.2.1.3
   ATP + CoA + stearidonic acid → (6Z,9Z,12Z,15Z)-octadecatetraenoyl-CoA + AMP + PPi  (endoplasmic reticulum)
   Genes: ACSL4 or ACSBG1 or ACSL3 or ACSBG2 or SLC27A2 or ACSL1 or ACSL6 or ACSL5

38. MAR02983, EC 6.2.1.3
   ATP + CoA + omega-3-arachidonic acid → (8Z,11Z,14Z,17Z)-eicosatetraenoyl-CoA + AMP + PPi  (endoplasmic reticulum)
   Genes: ACSL4 or ACSBG1 or ACSL3 or ACSBG2 or SLC27A2 or ACSL1 or ACSL6 or ACSL5

39. MAR02984, EC 6.2.1.3
   ATP + CoA + EPA → (5Z,8Z,11Z,14Z,17Z)-eicosapentaenoyl-CoA + AMP + PPi  (endoplasmic reticulum)
   Genes: ACSL4 or ACSBG1 or ACSL3 or ACSBG2 or SLC27A2 or ACSL1 or ACSL6 or ACSL5
   Evidence: PMID 10479480, 9784915, 10479480, 9784915

40. MAR02985, EC 6.2.1.3
   ATP + CoA + DPA → (7Z,10Z,13Z,16Z,19Z)-docosapentaenoyl-CoA + AMP + PPi  (endoplasmic reticulum)
   Genes: ACSL4 or ACSBG1 or ACSL3 or ACSBG2 or SLC27A2 or ACSL1 or ACSL6 or ACSL5

41. MAR02986, EC 6.2.1.3
   (9Z,12Z,15Z,18Z,21Z)-TPA + ATP + CoA → (9Z,12Z,15Z,18Z,21Z)-tetracosapentaenoyl-CoA + AMP + PPi  (endoplasmic reticulum)
   Genes: ACSL4 or ACSBG1 or ACSL3 or ACSBG2 or SLC27A2 or ACSL1 or ACSL6 or ACSL5

42. MAR02987, EC 6.2.1.3
   (6Z,9Z,12Z,15Z,18Z,21Z)-THA + ATP + CoA → (6Z,9Z,12Z,15Z,18Z,21Z)-tetracosahexaenoyl-CoA + AMP + PPi  (endoplasmic reticulum)
   Genes: ACSL4 or ACSBG1 or ACSL3 or ACSBG2 or SLC27A2 or ACSL1 or ACSL6 or ACSL5
   Evidence: PMID 9784915, 9784915

43. MAR02988, EC 6.2.1.3
   ATP + CoA + DHA → (4Z,7Z,10Z,13Z,16Z,19Z)-docosahexaenoyl-CoA + AMP + PPi  (endoplasmic reticulum)
   Genes: ACSL4 or ACSBG1 or ACSL3 or ACSBG2 or SLC27A2 or ACSL1 or ACSL6 or ACSL5

44. MAR02989, EC 6.2.1.3
   (11Z,14Z,17Z)-eicosatrienoic acid + ATP + CoA → (11Z,14Z,17Z)-eicosatrienoyl-CoA + AMP + PPi  (endoplasmic reticulum)
   Genes: ACSL4 or ACSBG1 or ACSL3 or ACSBG2 or SLC27A2 or ACSL1 or ACSL6 or ACSL5

45. MAR02990, EC 6.2.1.3
   13,16,19-docosatrienoic acid + ATP + CoA → 13,16,19-docosatrienoyl-CoA + AMP + PPi  (endoplasmic reticulum)
   Genes: ACSL4 or ACSBG1 or ACSL3 or ACSBG2 or SLC27A2 or ACSL1 or ACSL6 or ACSL5

46. MAR02991, EC 6.2.1.3
   ATP + CoA + linoleate → AMP + linoleoyl-CoA + PPi  (endoplasmic reticulum)
   Genes: ACSL4 or ACSBG1 or ACSL3 or ACSBG2 or SLC27A2 or ACSL1 or ACSL6 or ACSL5
   Evidence: PMID 8584017

47. MAR02992, EC 6.2.1.3
   ATP + CoA + gamma-linolenate → AMP + gamma-linolenoyl-CoA + PPi  (endoplasmic reticulum)
   Genes: ACSL4 or ACSBG1 or ACSL3 or ACSBG2 or SLC27A2 or ACSL1 or ACSL6 or ACSL5
   Evidence: PMID 8584017
   MetaNetX MNXR99177

48. MAR02994, EC 6.2.1.3
   ATP + CoA + dihomo-gamma-linolenate → AMP + dihomo-gamma-linolenoyl-CoA + PPi  (endoplasmic reticulum)
   Genes: ACSL4 or ACSBG1 or ACSL3 or ACSBG2 or SLC27A2 or ACSL1 or ACSL6 or ACSL5

49. Arachidonate:CoA ligase (AMP-forming) (MAR02996), EC 6.2.1.3
   arachidonate + ATP + CoA → AMP + arachidonyl-CoA + PPi  (endoplasmic reticulum)
   Genes: ACSL4 or ACSBG1 or ACSL3 or ACSBG2 or SLC27A2 or ACSL1 or ACSL6 or ACSL5
   Evidence: PMID 8584017, 12525535, 11889465
   Rhea 19713; KEGG R01598

50. MAR02998, EC 6.2.1.3
   adrenic acid + ATP + CoA → (7Z,10Z,13Z,16Z)-docosatetraenoyl-CoA + AMP + PPi  (endoplasmic reticulum)
   Genes: ACSL4 or ACSBG1 or ACSL3 or ACSBG2 or SLC27A2 or ACSL1 or ACSL6 or ACSL5

51. MAR02999, EC 6.2.1.3
   (9Z,12Z,15Z,18Z)-TTA + ATP + CoA → (9Z,12Z,15Z,18Z)-tetracosatetraenoyl-CoA + AMP + PPi  (endoplasmic reticulum)
   Genes: ACSL4 or ACSBG1 or ACSL3 or ACSBG2 or SLC27A2 or ACSL1 or ACSL6 or ACSL5

52. MAR03000, EC 6.2.1.3
   (6Z,9Z,12Z,15Z,18Z)-TPA + ATP + CoA → (6Z,9Z,12Z,15Z,18Z)-tetracosapentaenoyl-CoA + AMP + PPi  (endoplasmic reticulum)
   Genes: ACSL4 or ACSBG1 or ACSL3 or ACSBG2 or SLC27A2 or ACSL1 or ACSL6 or ACSL5
   Evidence: PMID 10479480, 9784915, 10479480, 9784915

53. MAR03001, EC 6.2.1.3
   (4Z,7Z,10Z,13Z,16Z)-DPA + ATP + CoA → (4Z,7Z,10Z,13Z,16Z)-docosapentaenoyl-CoA + AMP + PPi  (endoplasmic reticulum)
   Genes: ACSL4 or ACSBG1 or ACSL3 or ACSBG2 or SLC27A2 or ACSL1 or ACSL6 or ACSL5

54. MAR03002, EC 6.2.1.3
   (11Z,14Z)-eicosadienoic acid + ATP + CoA → (11Z,14Z)-eicosadienoyl-CoA + AMP + PPi  (endoplasmic reticulum)
   Genes: ACSL4 or ACSBG1 or ACSL3 or ACSBG2 or SLC27A2 or ACSL1 or ACSL6 or ACSL5

55. MAR03003, EC 6.2.1.3
   (13Z,16Z)-docosadienoic acid + ATP + CoA → (13Z,16Z)-docosadienoyl-CoA + AMP + PPi  (endoplasmic reticulum)
   Genes: ACSL4 or ACSBG1 or ACSL3 or ACSBG2 or SLC27A2 or ACSL1 or ACSL6 or ACSL5